iJR904 (JBEI/jqmm): Cell Envelope Biosynthesis
Organism: Escherichia coli str. K-12 substr. MG1655
80 reactions and 64 genes.

reaction | equation | compartment | EC | gene rule | PMID
ADP-D-glycero-D-manno-heptose epimerase | ADP D glycero D manno heptose → ADP L glycero D manno heptose | cytosol | 5.1.3.20 | rfaD | -
D-alanine-D-alanine ligase (reversible) | 2 D Alanine + ATP ⇌ ADP + D Alanyl D alanine + H + Phosphate | cytosol | 6.3.2.4 | ddlA or ddlB | -
UDP-N-acetylmuramoyl-L-alanyl-D-glutamyl-meso-2,6-diaminopimeloyl-D-alanyl-D-alanine synthetase | D Alanyl D alanine + ATP + UDP N acetylmuramoyl L alanyl D gamma glutamyl meso 2 6 diaminopimelate → ADP + H + Phosphate + UDP N acetylmuramoyl L alanyl D glutamyl meso 2 6 diaminopimeloyl D alanyl D alanine | cytosol | 6.3.2.15 | murF | -
Phospho-N-acetylmuramoyl-pentapeptide-transferase (meso-2,6-diaminopimelate) | Undecaprenyl phosphate + UDP N acetylmuramoyl L alanyl D glutamyl meso 2 6 diaminopimeloyl D alanyl D alanine → Undecaprenyl diphospho N acetylmuramoyl L alanyl D glutamyl meso 2 6 diaminopimeloyl D alanyl D alanine + UMP | cytosol | 2.7.8.13 | mraY | -
UDP-N-acetylglucosamine-N-acetylmuramyl-(pentapeptide)pyrophosphoryl-undecaprenol N-acetylglucosamine transferase | UDP N acetyl D glucosamine + Undecaprenyl diphospho N acetylmuramoyl L alanyl D glutamyl meso 2 6 diaminopimeloyl D alanyl D alanine → H + Undecaprenyl diphospho N acetylmuramoyl N acetylglucosamine L ala D glu meso 2 6 diaminopimeloyl D ala D ala + UDP | cytosol | 2.4.1.227 | murG | -
Peptidoglycan subunit synthesis | Undecaprenyl diphospho N acetylmuramoyl N acetylglucosamine L ala D glu meso 2 6 diaminopimeloyl D ala D ala → H + Peptidoglycan subunit of Escherichia coli + Undecaprenyl diphosphate | cytosol | - | - | -
Undecaprenyl-diphosphatase | H2O + Undecaprenyl diphosphate → H + Phosphate + Undecaprenyl phosphate | cytosol | 3.6.1.27 | - | -
UDP-N-acetylglucosamine:undecaprenylphosphate N-acetylglucosamine -1-phosphate transferase | UDP N acetyl D glucosamine + Undecaprenyl phosphate → UMP + Undecaprenyl diphospho N acetyl glucosamine | cytosol | - | wecA | -
UDP-N-acetyl-D-mannosaminuronic acid transferase | UDP N acetyl D mannosaminouronate + Undecaprenyl diphospho N acetyl glucosamine → H + UDP + Undecaprenyl diphospho N acetylglucosamine N acetylmannosaminuronate | cytosol | 2.4.1.180 | rffM | -
DTDP-N-4-acetamido-4,6-dideoxy-D-galactose transferase | dTDP 4 acetamido 4 6 dideoxy D galactose + Undecaprenyl diphospho N acetylglucosamine N acetylmannosaminuronate → dTDP + H + Undecaprenyl diphospho N acetylglucosamine N acetylmannosaminuronate N acetamido 4 6 dideoxy D galactose | cytosol | 2.4.1.325 | wzyE | -
ECA polymerization (Ecoli) | Undecaprenyl diphospho N acetylglucosamine N acetylmannosaminuronate N acetamido 4 6 dideoxy D galactose → Enterobacterial common antigen polysaccharide Ecoli + H + Undecaprenyl diphosphate | cytosol | - | - | -
Glucosamine-1-phosphate N-acetyltransferase | Acetyl CoA + D Glucosamine 1 phosphate → N Acetyl D glucosamine 1 phosphate + CoA + H | cytosol | 2.3.1.157 | glmU | -
UDP-N-acetylglucosamine diphosphorylase | N Acetyl D glucosamine 1 phosphate + H + UTP → Diphosphate + UDP N acetyl D glucosamine | cytosol | 2.7.7.23 | glmU | -
UAG2Ei | UDP N acetyl D glucosamine → UDP N acetyl D mannosamine | cytosol | 5.1.3.14 | wecB | -
UDP-N-acetyl-D-mannosamine oxidoreductase | H2O + 2 NAD+ + UDP N acetyl D mannosamine → 3 H + 2 Nicotinamide adenine dinucleotide reduced + UDP N acetyl D mannosaminouronate | cytosol | 1.1.1.336 | wecC | -
UDP-N-acetylglucosamine acyltransferase | R 3 Hydroxytetradecanoyl acyl carrier protein + UDP N acetyl D glucosamine ⇌ acyl carrier protein + UDP 3 O 3 hydroxytetradecanoyl N acetylglucosamine | cytosol | 2.3.1.129 | lpxA | -
Acyl-[acyl-carrier-protein] synthetase (n-C14:0) | acyl carrier protein + ATP + tetradecanoate n C140 → AMP + Myristoyl ACP n C140ACP + Diphosphate | cytosol | 6.2.1.20 | aas | -
Endotoxin Synthesis (myristoyl transferase) | KDO 2 lipid IV A with laurate + Myristoyl ACP n C140ACP → acyl carrier protein + KDO 2 lipid A | cytosol | 2.3.1.243 | lpxM | -
Acyl-[acyl-carrier-protein] synthetase  (n-C14:1) | acyl carrier protein + ATP + tetradecenoate n C141 → AMP + Diphosphate + cis tetradec 7 enoyl acyl carrier protein n C141 | cytosol | 6.2.1.20 | aas | -
Acyl-[acyl-carrier-protein] synthetase  (n-C16:0) | acyl carrier protein + ATP + Hexadecanoate n C160 → AMP + Palmitoyl ACP n C160ACP + Diphosphate | cytosol | 6.2.1.20 | aas | -
Acyl-[acyl-carrier-protein] synthetase  (n-C16:1) | acyl carrier protein + ATP + Hexadecenoate n C161 → AMP + cis hexadec 9 enoyl acyl carrier protein n C161 + Diphosphate | cytosol | 6.2.1.20 | aas | -
Endotoxin Synthesis (palmitoleoyl ACP) | cis hexadec 9 enoyl acyl carrier protein n C161 + KDO 2 lipid IV A → acyl carrier protein + KDO 2 lipid IV A with palmitoleoyl | cytosol | - | lpxP | -
Acyl-[acyl-carrier-protein] synthetase  (n-C18:1) | acyl carrier protein + ATP + octadecenoate n C181 → AMP + cis octadec 11 enoyl acyl carrier protein n C181 + Diphosphate | cytosol | 6.2.1.20 | aas | -
Endotoxin Synthesis (myristoyl transferase) | KDO 2 lipid IV A with palmitoleoyl + Myristoyl ACP n C140ACP → acyl carrier protein + cold adapted KDO 2 lipid A | cytosol | - | lpxM | -
Lipopolysaccharide synthesis (Ecoli) | 3 ADP L glycero D manno heptose + 2 CDPethanolamine + 3 CMP 3 deoxy D manno octulosonate + KDO 2 lipid A + 2 UDPglucose → 3 ADP + 2 CDP + 3 CMP + 10 H + lipopolysaccharide Ecoli + 2 UDP | cytosol | - | waaC and waaF and waaG and waaO and waaJ and waaL | -
UDP-3-O-acetylglucosamine deacetylase | H2O + UDP 3 O 3 hydroxytetradecanoyl N acetylglucosamine → Acetate + UDP 3 O 3 hydroxytetradecanoyl D glucosamine | cytosol | 3.5.1.108 | lpxC | -
UDP-3-O-(3-hydroxymyristoyl)glucosamine acyltransferase | R 3 Hydroxytetradecanoyl acyl carrier protein + UDP 3 O 3 hydroxytetradecanoyl D glucosamine → acyl carrier protein + H + UDP 2 3 bis 3 hydroxytetradecanoyl glucosamine | cytosol | 2.3.1.191 | lpxD | -
Lipid A disaccaride synthase | 2 3 Bis 3 hydroxytetradecanoyl beta D glucosaminyl 1 phosphate + UDP 2 3 bis 3 hydroxytetradecanoyl glucosamine → H + Lipid A Disaccharide + UDP | cytosol | 2.4.1.182 | lpxB | -
Tetraacyldisaccharide 4'kinase | ATP + Lipid A Disaccharide → ADP + H + 2 3 2 3 Tetrakis beta hydroxymyristoyl D glucosaminyl 1 6 beta D glucosamine 1 4 bisphosphate | cytosol | 2.7.1.130 | lpxK | -
3-deoxy-D-manno-octulosonic acid transferase | CMP 3 deoxy D manno octulosonate + 2 3 2 3 Tetrakis beta hydroxymyristoyl D glucosaminyl 1 6 beta D glucosamine 1 4 bisphosphate → CMP + H + KDO lipid IV A | cytosol | 2.4.99.12 | waaA | -
3-deoxy-D-manno-octulosonic acid transferase | CMP 3 deoxy D manno octulosonate + KDO lipid IV A → CMP + H + KDO 2 lipid IV A | cytosol | 2.4.99.13 | waaA | -
Endotoxin Synthesis (lauroyl transferase) | Dodecanoyl ACP n C120ACP + KDO 2 lipid IV A → acyl carrier protein + KDO 2 lipid IV A with laurate | cytosol | 2.3.1.241 | lpxL | -
UDP-sugar hydrolase | H2O + UDP 2 3 bis 3 hydroxytetradecanoyl glucosamine → 2 H + 2 3 Bis 3 hydroxytetradecanoyl beta D glucosaminyl 1 phosphate + UMP | cytosol | 3.6.1.54 | ushA | -
UDP-N-acetylglucosamine 1-carboxyvinyltransferase | Phosphoenolpyruvate + UDP N acetyl D glucosamine → Phosphate + UDP N acetyl 3 O 1 carboxyvinyl D glucosamine | cytosol | 2.5.1.7 | murA | -
UDP-N-acetylenolpyruvoylglucosamine reductase | H + Nicotinamide adenine dinucleotide phosphate reduced + UDP N acetyl 3 O 1 carboxyvinyl D glucosamine → NADP+ + UDP N acetylmuramate | cytosol | 1.1.1.158 | murB | -
UDP-N-acetylmuramoyl-L-alanine synthetase | L Alanine + ATP + UDP N acetylmuramate → ADP + H + Phosphate + UDP N acetylmuramoyl L alanine | cytosol | 6.3.2.8 | murC | -
UDP-N-acetylmuramoyl-L-alanyl-D-glutamate synthetase | ATP + D Glutamate + UDP N acetylmuramoyl L alanine → ADP + H + Phosphate + UDP N acetylmuramoyl L alanyl D glutamate | cytosol | 6.3.2.9 | murD | -
UDP-N-acetylmuramoyl-L-alanyl-D-glutamyl-meso-2,6-diaminopimelate synthetase | meso 2 6 Diaminoheptanedioate + ATP + UDP N acetylmuramoyl L alanyl D glutamate → ADP + H + Phosphate + UDP N acetylmuramoyl L alanyl D gamma glutamyl meso 2 6 diaminopimelate | cytosol | 6.3.2.13 | murE | -
Glucose-1-phosphate thymidylyltransferase | dTTP + D Glucose 1 phosphate + H → dTDPglucose + Diphosphate | cytosol | 2.7.7.24 | rfbA or rffH | -
DTDPglucose 4,6-dehydratase | dTDPglucose → dTDP 4 dehydro 6 deoxy D glucose + H2O | cytosol | 4.2.1.46 | rfbB or rffG | -
DTDP-4-amino-4,6-dideoxy-D-glucose transaminase | dTDP 4 dehydro 6 deoxy D glucose + L Glutamate → 2 Oxoglutarate + dTDP 4 amino 4 6 dideoxy D glucose | cytosol | 2.6.1.33 | wecE | -
DTDP-4-amino-4,6-dideoxy-D-glucose acetyltransferase | Acetyl CoA + dTDP 4 amino 4 6 dideoxy D glucose → CoA + dTDP 4 acetamido 4 6 dideoxy D galactose + H | cytosol | 2.3.1.210 | rffC | -
DTDP-4-dehydrorhamnose 3,5-epimerase | dTDP 4 dehydro 6 deoxy D glucose → dTDP 4 dehydro 6 deoxy L mannose | cytosol | 5.1.3.13 | rfbC | -
DTDP-4-dehydrorhamnose reductase | dTDP 4 dehydro 6 deoxy L mannose + H + Nicotinamide adenine dinucleotide phosphate reduced → dTDP L rhamnose + NADP+ | cytosol | 1.1.1.133 | rfbD | -
UTP-glucose-1-phosphate uridylyltransferase (irreversible) | D Glucose 1 phosphate + H + UTP → Diphosphate + UDPglucose | cytosol | 2.7.7.9 | galU or galF | -
UDPglucose 6-dehydrogenase | H2O + 2 NAD+ + UDPglucose → 3 H + 2 Nicotinamide adenine dinucleotide reduced + UDP D glucuronate | cytosol | 1.1.1.22 | ugd | -
GDP-4-dehydro-6-deoxy-D-mannose epimerase | GDP 4 dehydro 6 deoxy D mannose → GDP 4 oxo L fucose | cytosol | 5 | fcl | -
Glutamine-fructose-6-phosphate transaminase | D Fructose 6 phosphate + L Glutamine → D Glucosamine 6 phosphate + L Glutamate | cytosol | 2.6.1.16 | glmS | -
Phosphoglucosamine mutase | D Glucosamine 1 phosphate ⇌ D Glucosamine 6 phosphate | cytosol | 5.4.2.10 | glmM | -
Glutamate racemase | D Glutamate ⇌ L Glutamate | cytosol | 5.1.1.3 | murI | -
GDP-D-mannose dehydratase | GDP D mannose → GDP 4 dehydro 6 deoxy D mannose + H2O | cytosol | 4.2.1.47 | gmd | -
GDP-4-oxo-L-fucose reductase | GDP 4 oxo L fucose + H + Nicotinamide adenine dinucleotide phosphate reduced → GDP L fucose + NADP+ | cytosol | 1.1.1.271 | fcl | -
Glycerophosphodiester phosphodiesterase (Glycerophosphoserine) | Glycerophosphoserine + H2O → Glycerol 3 phosphate + H + L Serine | cytosol | 3.1.4.46 | glpQ | -
Glycerophosphodiester phosphodiesterase (Glycerophosphoinositol) | sn Glycero 3 phospho 1 inositol + H2O → Glycerol 3 phosphate + H + myo Inositol | cytosol | 3.1.4.46 | glpQ | -
3-deoxy -D-manno-octulosonic -acid 8-phosphate synthase | D Arabinose 5 phosphate + H2O + Phosphoenolpyruvate → 3 Deoxy D manno octulosonate 8 phosphate + Phosphate | cytosol | 4.1.2.16 | kdsA | -
3-deoxy-manno-octulosonate-8-phosphatase | H2O + 3 Deoxy D manno octulosonate 8 phosphate → 3 Deoxy D manno 2 octulosonate + Phosphate | cytosol | 3.1.3.45 | - | -
3-deoxy-manno-octulosonate cytidylyltransferase | CTP + 3 Deoxy D manno 2 octulosonate → CMP 3 deoxy D manno octulosonate + Diphosphate | cytosol | 2.7.7.38 | kdsB | -
Mannose-1-phosphate guanylyltransferase (GDP) | GDP + H + D Mannose 1 phosphate → GDP D mannose + Phosphate | cytosol | 2.7.7.22 | cpsB | -
Myo-inositol 1-phosphatase | H2O + 1D myo Inositol 1 phosphate → myo Inositol + Phosphate | cytosol | 3.1.3.25 | suhB | -
Ethanolamine phosphotransferase | CMP + H + 0.02 Phosphatidylethanolamine ecoli ⇌ 0.02 1 2 Diacylglycerol Ecoli + CDPethanolamine | cytosol | 2.7.8.1 | - | -
Diacylglycerol kinase | 0.02 1 2 Diacylglycerol Ecoli + ATP → ADP + H + 0.02 phosphatidate Ecoli | cytosol | 2.7.1.107 | dgkA | -
Phosphatidate phosphatase | H2O + 0.02 phosphatidate Ecoli → 0.02 1 2 Diacylglycerol Ecoli + Phosphate | cytosol | 3.1.3.4 | - | -
Phospholipase A (phosphatidylglycerol) | H2O + 0.02 Phosphatidylglycerol Ecoli → 0.02 acyl glycerophosphoglycerol Ecoli + H + 0.36 Hexadecanoate n C160 + 0.07 Hexadecenoate n C161 + 0.5 octadecenoate n C181 + 0.02 tetradecanoate n C140 + 0.05 tetradecenoate n C141 | cytosol | - | pldA | -
Lysophospholipase L (acyl-glycerophosphoglycerol) | 0.02 acyl glycerophosphoglycerol Ecoli + H2O → Glycerophosphoglycerol + H + 0.36 Hexadecanoate n C160 + 0.07 Hexadecenoate n C161 + 0.5 octadecenoate n C181 + 0.02 tetradecanoate n C140 + 0.05 tetradecenoate n C141 | cytosol | - | pldB | -
Glycerophosphodiester phosphodiesterase (Glycerophosphoglycerol) | Glycerophosphoglycerol + H2O → Glycerol + Glycerol 3 phosphate + H | cytosol | 3.1.4.46 | glpQ | -
Lysophospholipase L (acyl transfer to phosphatidylglycerol) | 0.02 acyl glycerophosphoglycerol Ecoli + 0.02 Phosphatidylglycerol Ecoli → 0.02 acyl phosphatidylglycerol Ecoli + Glycerophosphoglycerol | cytosol | - | pldB | -
Phosphlipase A (phosphatidylethanolamine) | H2O + 0.02 Phosphatidylethanolamine ecoli → 0.02 acyl glycerophosphoethanolamine Ecoli + H + 0.36 Hexadecanoate n C160 + 0.07 Hexadecenoate n C161 + 0.5 octadecenoate n C181 + 0.02 tetradecanoate n C140 + 0.05 tetradecenoate n C141 | cytosol | - | pldA | -
Lysophospholipase L (acyl-glycerophosphoethanolamine) | 0.02 acyl glycerophosphoethanolamine Ecoli + H2O → sn Glycero 3 phosphoethanolamine + H + 0.36 Hexadecanoate n C160 + 0.07 Hexadecenoate n C161 + 0.5 octadecenoate n C181 + 0.02 tetradecanoate n C140 + 0.05 tetradecenoate n C141 | cytosol | - | pldB | -
Glycerophosphodiester phosphodiesterase (Glycerophosphoethanolamine) | sn Glycero 3 phosphoethanolamine + H2O → Ethanolamine + Glycerol 3 phosphate + H | cytosol | 3.1.4.46 | glpQ | -
Ethanolamine ammonia-lyase | Ethanolamine → Acetaldehyde + Ammonium | cytosol | 4.3.1.7 | eutC and eutB | -
Lysophospholipase L (acyl transfer to phosphatidylglycerol) | 0.02 acyl glycerophosphoethanolamine Ecoli + 0.02 Phosphatidylglycerol Ecoli → 0.02 acyl phosphatidylglycerol Ecoli + sn Glycero 3 phosphoethanolamine | cytosol | - | pldB | -
Phospholipase A (phosphatidylcholine) | H2O + 0.02 Phosphatidylcholine Ecoli → 0.02 acyl glycerophosphocholine + H + 0.36 Hexadecanoate n C160 + 0.07 Hexadecenoate n C161 + 0.5 octadecenoate n C181 + 0.02 tetradecanoate n C140 + 0.05 tetradecenoate n C141 | cytosol | - | pldA | -
Lysophospholipase L (acyl-glycerophosphocholine) | 0.02 acyl glycerophosphocholine + H2O → sn Glycero 3 phosphocholine + H + 0.36 Hexadecanoate n C160 + 0.07 Hexadecenoate n C161 + 0.5 octadecenoate n C181 + 0.02 tetradecanoate n C140 + 0.05 tetradecenoate n C141 | cytosol | - | pldB | -
Glycerophosphodiester phosphodiesterase (Glycerophosphocholine) | sn Glycero 3 phosphocholine + H2O → Choline + Glycerol 3 phosphate + H | cytosol | 3.1.4.46 | glpQ | -
Lysophospholipase L (acyl transfer to phosphatidylglycerol) | 0.02 acyl glycerophosphocholine + 0.02 Phosphatidylglycerol Ecoli → 0.02 acyl phosphatidylglycerol Ecoli + sn Glycero 3 phosphocholine | cytosol | - | pldB | -
Sedoheptulose 7-phosphate isomerase | Sedoheptulose 7 phosphate → D Glycero D manno heptose 7 phosphate | cytosol | 5.3.1.28 | gmhA | -
D-glycero-D-manno-heptose 7-phosphate kinase | ATP + D Glycero D manno heptose 7 phosphate → ADP + D Glycero D manno heptose 1 7 bisphosphate + H | cytosol | - | hldE | -
D-glycero-D-manno-heptose 1,7-bisphosphate phosphatase | D Glycero D manno heptose 1 7 bisphosphate + H2O → D Glycero D manno heptose 1 phosphate + Phosphate | cytosol | - | gmhB | -
D-glycero-D-manno-hepose 1-phosphate adenyltransferase | ATP + D Glycero D manno heptose 1 phosphate + H → ADP D glycero D manno heptose + Diphosphate | cytosol | 2.7.7.70 | hldE | -
UDPgalactopyranose mutase | UDPgalactose → UDP D galacto 1 4 furanose | cytosol | 5.4.99.9 | glf | -

Genes: aas, wzyE, wecA, rffM, rfaD, ddlA, ddlB, dgkA, lpxL, lpxM, lpxP, eutC, eutB, glmU, rfbA, rffH, galU, galF, fcl, glmS, murI, gmd, hldE, gmhB, glpQ, kdsB, kdsA, lpxB, pldB, waaC, waaF, waaG, waaO, waaJ, waaL, cpsB, suhB, waaA, mraY, glmM, pldA, gmhA, rffC, wecE, rfbC, rfbD, rfbB, rffG, lpxK, lpxD, murE, wecC, wecB, lpxA, murA, murG, murD, murC, murB, glf, ugd, murF, lpxC, ushA